Phenylalanine metabolism in Bacillus cereus AH676
Subsystem of AGORA2 Bacillus cereus AH676, a genome-scale metabolic model of Bacillus cereus AH676, version 2.01. It holds 17 reactions and 38 genes.

- D-Erythrose 4-phosphate + H2O + Phosphoenolpyruvate => 2-Dehydro-3-deoxy-D-arabino-heptonate 7-phosphate + phosphate in the cytosol. 3-deoxy-D-arabino-heptulosonate 7-phosphate synthetase (EC 4.1.2.15), encoded by unknown gene and (BCERE0027_RS21220 or BCERE0027_RS13620) and unknown gene.
- 2-Dehydro-3-deoxy-D-arabino-heptonate 7-phosphate => 3-Dehydroquinate + phosphate in the cytosol. 3-dehydroquinate synthase (EC 4.2.3.4), encoded by BCERE0027_RS07385 or WP_000526819.1.
- 3-Dehydroquinate => 3-Dehydroshikimate + H2O in the cytosol. 3-dehydroquinate dehydratase, irreversible (EC 4.2.1.10), encoded by BCERE0027_RS20020 or WP_000735140.1.
- 3-Dehydroshikimate => Protocatechuate + H2O in the cytosol. 3-Dehydroshikimate hydro-lyase (EC 4.2.1.118), encoded by WP_000877685.1.
- 3-Dehydroshikimate + H+ + NADPH <=> NADP+ + Shikimate in the cytosol. shikimate dehydrogenase (EC 1.1.1.25), encoded by BCERE0027_RS20360 or WP_000812076.1.
- ATP + Shikimate => ADP + H+ + Shikimate 5-phosphate in the cytosol. shikimate kinase (EC 2.7.1.71), encoded by 526991.3.1859_1.peg.
- Phosphoenolpyruvate + Shikimate 5-phosphate <=> 5-O-(1-Carboxyvinyl)-3-phosphoshikimate + phosphate in the cytosol. 3-phosphoshikimate 1-carboxyvinyltransferase (EC 2.5.1.19), encoded by 526991.3.384_6.peg.
- 5-O-(1-Carboxyvinyl)-3-phosphoshikimate => chorismate + phosphate in the cytosol. chorismate synthase (EC 4.2.3.5), encoded by 526991.3.381_9.peg or 526991.3.4828.peg.
- chorismate => Prephenate in the cytosol. chorismate mutase (EC 5.4.99.5), encoded by 526991.3.2174_10.peg or 526991.3.380_10.peg.
- L-Arogenate + Oxaloacetate <=> L-aspartate + Prephenate in the cytosol. L-arogenate:2-oxoglutarate aminotransferase (EC 2.6.1.57), encoded by 526991.3.1265_21.peg or 526991.3.153_21.peg or 526991.3.2599_21.peg or 526991.3.382_17_20.peg or 526991.3.382_17_20.peg or 526991.3.4112_21.peg or 526991.3.4830_17_20.peg or 526991.3.4830_17_20.peg or 526991.3.4857_16_21.peg or 526991.3.4857_16_21.peg or 526991.3.5272_21.peg or 526991.3.554_21.peg or 526991.3.555_21.peg or 526991.3.5783_21.peg or 526991.3.5809_21.peg or 526991.3.81_21.peg.
- H+ + Prephenate => CO2 + H2O + keto-phenylpyruvate in the cytosol. prephenate dehydratase (EC 4.2.1.51), encoded by 526991.3.2153_13.peg.
- 2-Oxoglutarate + D-Phenylalanine <=> D-Glutamate + keto-phenylpyruvate in the cytosol. D-Phenylalanine:2-oxoglutarate aminotransferase, encoded by WP_000312927.1 or WP_000648383.1.
- 2-Oxoglutarate + L-phenylalanine <=> L-glutamate + keto-phenylpyruvate in the cytosol. Phenylalanine Transaminase (EC 2.6.1.1, 2.6.1.42, 2.6.1.5, 2.6.1.57, 2.6.1.58, 2.6.1.9), encoded by 526991.3.1265_21.peg or 526991.3.153_21.peg or 526991.3.2599_21.peg or 526991.3.382_17_20.peg or 526991.3.382_17_20.peg or 526991.3.4112_21.peg or 526991.3.4830_17_20.peg or 526991.3.4830_17_20.peg or 526991.3.4857_16_21.peg or 526991.3.4857_16_21.peg or 526991.3.5272_21.peg or 526991.3.554_21.peg or 526991.3.555_21.peg or 526991.3.5783_21.peg or 526991.3.5809_21.peg or 526991.3.81_21.peg.
- O2 + keto-phenylpyruvate => 2-Hydroxyphenylacetate + CO2 in the cytosol. Phenylpyruvate:Oxygen Oxidoreductase (Hydroxylating, Decarboxylating) (EC 1.13.11.27), encoded by (BCERE0027_RS01130 or WP_000810922.1) or (BCERE0027_RS01130 or WP_000810922.1).
- 2 L-dopa <=> 2 3-(4-hydroxyphenyl)pyruvate + 2 Ammonium in the cytosol. 3,4-dihydroxy-L-phenylalanine:oxygen oxidoreductase (deaminating), encoded by WP_000495282.1.
- N-methyltyraminium + S-Adenosyl-L-methionine => Hordenine + S-Adenosyl-L-homocysteine + H+ in the cytosol. HMR_6802 (EC 2.1.1.-), encoded by BCERE0027_RS05880 or WP_000444381.1.
- L-phenylalanine <=> trans-Cinnamate + Ammonium in the cytosol. L-Phenylalanine ammonia-lyase, encoded by BCERE0027_RS16450 or WP_000631880.1.

Genes: 526991.3.2174_10.peg, 526991.3.380_10.peg, 526991.3.381_9.peg, 526991.3.4828.peg, BCERE0027_RS21220, BCERE0027_RS13620, WP_000495282.1, BCERE0027_RS07385, WP_000526819.1, BCERE0027_RS20020, WP_000735140.1, WP_000877685.1, BCERE0027_RS05880, WP_000444381.1, 526991.3.1265_21.peg, 526991.3.153_21.peg, 526991.3.2599_21.peg, 526991.3.382_17_20.peg, 526991.3.4112_21.peg, 526991.3.4830_17_20.peg, 526991.3.4857_16_21.peg, 526991.3.5272_21.peg, 526991.3.554_21.peg, 526991.3.555_21.peg, 526991.3.5783_21.peg, 526991.3.5809_21.peg, 526991.3.81_21.peg, WP_000312927.1, WP_000648383.1, 526991.3.2153_13.peg, BCERE0027_RS01130, WP_000810922.1, 526991.3.384_6.peg, BCERE0027_RS16450, WP_000631880.1, BCERE0027_RS20360, WP_000812076.1, 526991.3.1859_1.peg